Phylloquinone biosynthesis in an organism or community that the file does not name
Subsystem of Model Exported from COBRA Toolbox (emilpaulitz/PCM), a genome-scale metabolic model of an organism or community that the file does not name. It holds 11 reactions and 2 genes.

reaction | equation | compartment | EC | gene rule | PMID
R04031: (1R,6R)-6-hydroxy-2-succinylcyclohexa-2,4-diene-1-carboxylate hydrolyase (2-succinylbenzoate-forming) | (1R,6R)-6-Hydroxy-2-succinylcyclohexa-2,4-diene-1-carboxylate => H2O, water + 2-Succinylbenzoate | chloroplast | 4.2.1.113 | At1g68890/At1g68900 | -
R12254 | O2, oxygen + 2 1,4-Dihydroxy-2-naphthoate <=> 2 H2O, water + 2 2-Carboxy-1,4-naphthoquinone | chloroplast | - | - | -
R07262: 1,4-dihydroxy-2-naphthoyl-CoA hydrolase | H2O, water + 1,4-Dihydroxy-2-naphthoyl-CoA <=> CoA + 4 H+, proton + 1,4-Dihydroxy-2-naphthoate | chloroplast | 3.1.2.28 | - | -
R08165: 2-succinyl-5-enolpyruvyl-6-hydroxy-3-cyclohexene-1-carboxylate synthase | alpha-Ketoglutarate, 2-Oxoglutarate + 2 H+, proton + Isochorismate => CO2, carbon dioxide + 2-Succinyl-5-enolpyruvyl-6-hydroxy-3-cyclohexene-1-carboxylate | chloroplast | 2.2.1.9 | At1g68890/At1g68900 | -
R08166: 2-succinyl-6-hydroxy-2,4-cyclohexadiene-1-carboxylate synthase | 2-Succinyl-5-enolpyruvyl-6-hydroxy-3-cyclohexene-1-carboxylate => Pyruvate + H+, proton + (1R,6R)-6-Hydroxy-2-succinylcyclohexa-2,4-diene-1-carboxylate | chloroplast | 4.2.99.20 | At1g68890/At1g68900 | -
R04030: O-succinylbenzoate:CoA ligase (AMP-forming) | Adenosine 5-triphosphate + CoA + 3 H+, proton + 2-Succinylbenzoate => Diphosphate, Pyrophosphate + Adenosine 5-monophosphate + 2-Succinylbenzoyl-CoA | chloroplast | 6.2.1.26 | At1g30520 | -
R07263: 4-(2-carboxyphenyl)-4-oxobutanoyl-CoA dehydratase (cyclizing) | 2-Succinylbenzoyl-CoA => H2O, water + 1,4-Dihydroxy-2-naphthoyl-CoA | chloroplast | 4.1.3.36 | - | -
red_dThThr_h: dithiothreitol reductase; mechanism unknown; required forphylloquinone biosynthesis | NADPH + H+, proton + Oxidized dithiothreitol => NADP+ + Dithiothreitol | chloroplast | - | - | -
R03511: phylloquinone:oxidized-dithiothreitol oxidoreductase | Vitamin K1 epoxide + Dithiothreitol => H2O, water + Phylloquinone + Oxidized dithiothreitol | chloroplast | 1.17.4.4 | - | -
R05144: peptidyl-glutamate 4-carboxylase (2-methyl-3-phytyl-1,4-naphthoquinone-epoxidizing) | O2, oxygen + CO2, carbon dioxide + Phylloquinol + Gla protein precursor => H2O, water + Vitamin K1 epoxide + Gla protein | chloroplast | 4.1.1.90 | - | -
glaProt_h: recycling of Gla protein precursor; mechanism unknown; required for phylloquinone biosynthesis | Gla protein => CO2, carbon dioxide + Gla protein precursor | chloroplast | - | - | -

Genes: At1g68890/At1g68900, At1g30520